One subsystem of SRR9219980.asm1 (Gibbons-Lab/2021_microbiome_course_data), a genome-scale metabolic model of an organism or community that the file does not name: 4 reactions and 10 genes.
The model file names no subsystems; reactions are grouped by the subsystem or pathway that their identifiers have in BiGG, VMH, KEGG or MetaCyc, so a group may be only a fragment of its pathway.

1. L-Tryptophan decarboxy-lyase, EC 4.1.1.28
   H+ + L-Tryptophan -> CO2 + Tryptamine cytosol  (cytosol)
   Rhea 30339, 30340; KEGG R00685; MetaNetX MNXR101250

2. Tryptamine:oxygen oxidoreductase(deaminating)(flavin-containing), EC 1.4.3.21, 1.4.3.22, 1.4.3.4, 1.4.3.5, 1.4.3.6, 1.5.3.17
   H2O + O2 + Tryptamine cytosol -> Hydrogen peroxide + Indole 3 acetaldehyde + Ammonium  (cytosol)
   Genes: k141_51_28
   KEGG R02173; MetaNetX MNXR104952

3. Aldehyde dehydrogenase (indole-3-acetaldehyde, NAD), EC 1.2.1.3
   H2O + Indole 3 acetaldehyde + NAD+ -> 2 H+ + Indole 3 acetate + NADH  (cytosol)
   Genes: k141_137_41 or k141_166_4 or k141_228_64 or k141_33_98
   Rhea 30867, 30868; KEGG R02678; MetaNetX MNXR95744

4. Tryptophan transaminase, EC 2.6.1.27
   2-Oxoglutarate + L-Tryptophan <-> L-Glutamate + Indolepyruvate  (cytosol)
   Genes: k141_175_105 or k141_194_5 or k141_241_25 or k141_241_36 or k141_46_49
   Rhea 14093, 14094; KEGG R00684; MetaNetX MNXR104947

Genes: k141_137_41, k141_166_4, k141_228_64, k141_33_98, k141_175_105, k141_194_5, k141_241_25, k141_241_36, k141_46_49, k141_51_28

Subsystem: Tryptophan metabolism